# beta-Alanine metabolism - Methanococcus maripaludis C7
KEGG pathway mmz00410
Organism: Methanococcus maripaludis C7 (Prokaryotes > Archaea > Methanobacteriota > Methanococcus)
The steps and any description are KEGG's general ones. This genome's genes are matched to them by orthology.
Class: Metabolism > Metabolism of other amino acids

## Reactions
  beta-Alanine => D-4'-Phosphopantothenate. ATP + (R)-4-Phosphopantoate + beta-Alanine <=> AMP + Diphosphate + D-4'-Phosphopantothenate (R09379, EC 6.3.2.36). Catalysed by 4-phosphopantoate---beta-alanine ligase: MmarC7_0551.
  L-Aspartate => beta-Alanine. L-Aspartate <=> beta-Alanine + CO2 (R00489, EC 4.1.1.11). Catalysed by tyrosine decarboxylase / aspartate 1-decarboxylase: MmarC7_1130.
